Teichoic acid biosynthesis - Enterobacter hormaechei CAV1176
KEGG pathway ehm00552
Organism: Enterobacter hormaechei CAV1176 (Prokaryotes > Bacteria > Enterobacteria > Enterobacter)
Genes are placed on KEGG's reference pathway by orthology. The organism may not use every step.
Class: Metabolism > Glycan biosynthesis and metabolism

Reactions
di-trans,poly-cis-Undecaprenyl diphosphate => di-trans,poly-cis-Undecaprenyl phosphate. di-trans,poly-cis-Undecaprenyl diphosphate + H2O <=> di-trans,poly-cis-Undecaprenyl phosphate + Orthophosphate (R05627, EC 3.6.1.27). Catalysed by undecaprenyl-diphosphatase: AB284_06220; undecaprenyl-diphosphatase: AB284_17935.
UDP-N-acetyl-D-glucosamine + di-trans,poly-cis-Undecaprenyl phosphate => N-Acetyl-alpha-D-glucosaminyl-diphospho-ditrans,octacis-undecaprenol. UDP-N-acetyl-D-glucosamine + di-trans,poly-cis-Undecaprenyl phosphate <=> N-Acetyl-alpha-D-glucosaminyl-diphospho-ditrans,octacis-undecaprenol + UMP (R12859, EC 2.7.8.33). Catalysed by UDP-GlcNAc:undecaprenyl-phosphate/decaprenyl-phosphate GlcNAc-1-phosphate transferase: AB284_01275.
